L_lactis_3A (DriesClose/Validation-PaRMMoSaHN): D-galactose detoxification
Organism: an organism or community that the file does not name
7 reactions and 4 genes.

reaction | equation | compartment | EC | gene rule | PMID
UDPglucose 4-epimerase | UDP-glucose <=> UDP-galactose | cytosol | 5.1.3.2 | EABAIN_11010 | -
UTP:alpha-D-galactose-1-phosphate uridylyltransferase | UTP + D-Galactose 1-phosphate <=> PPi + UDP-galactose | cytosol | 2.7.7.64, 2.7.7.10 | EABAIN_04475 | -
UDP-N-acetyl-D-glucosamine 4-epimerase | UDP-N-acetylglucosamine <=> UDP-N-acetyl-D-galactosamine | cytosol | 5.1.3.2 | EABAIN_01245 or EABAIN_11010 | -
ATP:D-galactose 1-phosphotransferase | ATP + Galactose => H+ + ADP + D-Galactose 1-phosphate | cytosol | 2.7.1.6 | EABAIN_11030 | -
dTDPglucose 4-epimerase | dTDPglucose <=> dTDP-galactose | cytosol | 5.1.3.2 | EABAIN_11010 | -
ATP:D-galactose 1-phosphotransferase | ATP + beta D-Galactose => H+ + ADP + D-Galactose 1-phosphate | cytosol | 2.7.1.6 | EABAIN_11030 | -
ATP:D-galactose 1-phosphotransferase | ATP + alpha-D-Galactose => H+ + ADP + D-Galactose 1-phosphate | cytosol | 2.7.1.6 | EABAIN_11030 | -

Genes: EABAIN_11010, EABAIN_01245, EABAIN_04475, EABAIN_11030